A KEGG organism pathway
Organism: Alteromonas sp. RKMC-009 (Prokaryotes > Bacteria > other Gammaproteobacteria > Alteromonas)
Projected from a reference pathway through KEGG orthologs, so not all of it need apply to this organism.

Reaction sequence 1 (genes listed for only part of it)
1. Pyruvate => (R)-2-Methylmalate. Reaction R07399. No gene is listed for this step.
2. (R)-2-Methylmalate <=> 2-Methylmaleate. (R)-2-Methylmalate <=> 2-Methylmaleate + H2O (R03896, EC 4.2.1.35). Catalysed by 3-isopropylmalate/(R)-2-methylmalate dehydratase large subunit: leuC (DS731_05840); 3-isopropylmalate/(R)-2-methylmalate dehydratase small subunit: leuD (DS731_05835).
3. 2-Methylmaleate <=> D-erythro-3-Methylmalate. 2-Methylmaleate + H2O <=> D-erythro-3-Methylmalate (R03898, EC 4.2.1.35). Catalysed by 3-isopropylmalate/(R)-2-methylmalate dehydratase large subunit: leuC; 3-isopropylmalate/(R)-2-methylmalate dehydratase small subunit: leuD.
4. D-erythro-3-Methylmalate <=> 2-Oxobutanoate. 2-Oxobutanoate + CO2 + NADH + H+ <=> D-erythro-3-Methylmalate + NAD+ (R00994, EC 1.1.1.85). Catalysed by 3-isopropylmalate dehydrogenase: leuB (DS731_05845).

Further reactions
* Pyruvate => Parapyruvate. Parapyruvate <=> 2 Pyruvate (R00008, EC 4.1.3.17). Catalysed by 4-hydroxy-4-methyl-2-oxoglutarate aldolase: ligK (DS731_05695), ligK (DS731_08760), DS731_18125.
* Pyruvate => (S)-2-Acetolactate. (S)-2-Acetolactate + CO2 <=> 2 Pyruvate (R00226, EC 2.2.1.6). Catalysed by acetolactate synthase I/II/III large subunit: DS731_06490, DS731_02525, DS731_18570; acetolactate synthase I/III small subunit: ilvN (DS731_18565).
* Itaconate <=> Itaconyl-CoA. ATP + Itaconate + CoA <=> ADP + Orthophosphate + Itaconyl-CoA (R02404, EC 6.2.1.5). Catalysed by succinyl-CoA synthetase alpha subunit: sucD (DS731_10450); succinyl-CoA synthetase beta subunit: sucC (DS731_10445).

Name of this pathway: C5-Branched dibasic acid metabolism - Alteromonas sp. RKMC-009
KEGG pathway alr00660
Class: Metabolism > Carbohydrate metabolism
